Fatty acid biosynthesis in an organism or community that the file does not name
Subsystem of A. shahii H1 (complicatedZ/CGP), a genome-scale metabolic model of an organism or community that the file does not name. It holds 35 reactions and 11 genes.
The model file names no subsystems; reactions are grouped by the subsystem or pathway that their identifiers have in BiGG, VMH, KEGG or MetaCyc, so a group may be only a fragment of its pathway.

reaction | equation | compartment | EC | gene rule | PMID
(3R)-3-Hydroxybutanoyl-[acyl-carrier-protein] hydro-lyase | (R)-3-Hydroxyoctanoyl-[acyl-carrier protein] <=> H2O + (2E)-Octenoyl-[acp] | cytosol | 2.3.1.85, 2.3.1.86, 4.2.1.58 | MIGLMCHO_03039 | -
Octanoyl-[acyl-carrier protein]:malonyl-CoA C-acyltransferase(decarboxylating, oxoacyl- and enoyl-reducing) | NADH + H+ + (2E)-Octenoyl-[acp] => NAD + Octanoyl-ACP | cytosol | 1.3.1.9, 2.3.1.86 | MIGLMCHO_02652 | -
fatty-acyl-ACP hydrolase | H2O + Octanoyl-ACP => H+ + octanoate + ACP | cytosol | 3.1.2.-, 3.1.2.14 | MIGLMCHO_01468 | -
[Acyl-carrier-protein] acetyltransferase | CoA + H+ + hexadecanoyl-acp <=> Palmitoyl-CoA + ACP | cytosol | - | MIGLMCHO_01300 | -
Malonyl-CoA:[acyl-carrier-protein] S-malonyltransferase | H+ + Malonyl-CoA + ACP <=> CoA + Malonyl-acyl-carrierprotein- | cytosol | 2.3.1.39, 2.3.1.85, 2.3.1.86 | MIGLMCHO_01300 or MIGLMCHO_00120 | -
butyryl-[acyl-carrier protein]:malonyl-[acyl-carrier-protein] C-acyltransferase (decarboxylating) | Butyryl-ACP + Malonyl-acyl-carrierprotein- => CO2 + 3-Oxohexanoyl-[acp] + ACP | cytosol | 2.3.1.179, 2.3.1.180, 2.3.1.41 | MIGLMCHO_00119 | -
(3R)-3-Hydroxyhexanoyl-[acyl-carrier-protein]:NADP+ oxidoreductase | NADP + D-3-Hydroxyhexanoyl-[acp] <=> NADPH + 3-Oxohexanoyl-[acp] | cytosol | 1.1.1.100, 2.3.1.85, 2.3.1.86 | MIGLMCHO_01764 | -
acetyl-CoA:[acyl-carrier-protein] S-acetyltransferase | Acetyl-CoA + ACP <=> CoA + Acetyl-ACP | cytosol | 2.3.1.179, 2.3.1.180, 2.3.1.38 | MIGLMCHO_00120 | -
Acyl-[acyl-carrier-protein]:malonyl-[acyl-carrier-protein] C-acyltransferase (decarboxylating) | Malonyl-acyl-carrierprotein- + Acetyl-ACP => CO2 + Acetoacetyl-ACP + ACP | cytosol | 2.3.1.179, 2.3.1.180, 2.3.1.41 | MIGLMCHO_00119 | -
(3R)-3-Hydroxybutanoyl-[acyl-carrier protein]:NADP+ oxidoreductase | NADP + (R)-3-Hydroxybutanoyl-[acyl-carrier protein] <=> NADPH + Acetoacetyl-ACP | cytosol | 1.1.1.100, 2.3.1.85, 2.3.1.86 | MIGLMCHO_01764 | -
hexanoyl-[acyl-carrier protein]:malonyl-[acyl-carrier-protein] C-acyltransferase (decarboxylating) | H+ + Hexanoyl-ACP + Malonyl-acyl-carrierprotein- => CO2 + 3-oxooctanoyl-acp + ACP | cytosol | 2.3.1.179, 2.3.1.180, 2.3.1.41 | MIGLMCHO_00119 | -
(3R)-3-Hydroxyoctanoyl-[acyl-carrier-protein]:NADP+ oxidoreductase | NADP + (R)-3-Hydroxyoctanoyl-[acyl-carrier protein] <=> NADPH + H+ + 3-oxooctanoyl-acp | cytosol | 1.1.1.100, 2.3.1.85, 2.3.1.86 | MIGLMCHO_01764 | -
FabH | Acetyl-CoA + Malonyl-acyl-carrierprotein- => CoA + CO2 + Acetoacetyl-ACP | cytosol | 2.3.1.180 | MIGLMCHO_00436 | -
Decanoyl-[acyl-carrier protein]:malonyl-[acyl-carrier-protein] C-acyltransferase (decarboxylating) | Decanoyl-ACP + Malonyl-acyl-carrierprotein- => CO2 + 3-oxododecanoyl-acp + ACP | cytosol | 2.3.1.179, 2.3.1.180, 2.3.1.41 | MIGLMCHO_00119 | -
(3R)-3-Hydroxydodecanoyl-[acyl-carrier-protein]:NADP+ oxidoreductase | NADP + D-3-Hydroxydodecanoyl-[acp] <=> NADPH + 3-oxododecanoyl-acp | cytosol | 1.1.1.100, 2.3.1.85, 2.3.1.86 | MIGLMCHO_01764 | -
dodecanoyl-[acyl-carrier-protein]:malonyl-[acyl-carrier-protein] C-acyltransferase (decarboxylating) | Dodecanoyl-ACP + Malonyl-acyl-carrierprotein- => CO2 + 3-oxotetradecanoyl-acp + ACP | cytosol | 2.3.1.179, 2.3.1.180, 2.3.1.41 | MIGLMCHO_00119 | -
(3R)-3-Hydroxytetradecanoyl-[acyl-carrier-protein]:NADP+ oxidoreductase | NADP + HMA <=> NADPH + 3-oxotetradecanoyl-acp | cytosol | 1.1.1.100, 2.3.1.85, 2.3.1.86 | MIGLMCHO_01764 | -
Tetradecanoyl-[acyl-carrier protein]:malonyl-[acyl-carrier-protein] C-acyltransferase (decarboxylating) | Myristoyl-ACP + Malonyl-acyl-carrierprotein- => CO2 + 3-oxohexadecanoyl-acp + ACP | cytosol | 2.3.1.179, 2.3.1.180, 2.3.1.41 | MIGLMCHO_00119 | -
(3R)-3-Hydroxypalmitoyl-[acyl-carrier-protein]:NADP+ oxidoreductase | NADP + R-3-hydroxypalmitoyl-acyl-carrierprotein- <=> NADPH + 3-oxohexadecanoyl-acp | cytosol | 1.1.1.100, 2.3.1.85, 2.3.1.86 | MIGLMCHO_01764 | -
Octanoyl-[acyl-carrier protein]:malonyl-[acyl-carrier-protein] C-acyltransferase (decarboxylating) | Octanoyl-ACP + Malonyl-acyl-carrierprotein- => CO2 + 3-oxodecanoyl-acp + ACP | cytosol | 2.3.1.179, 2.3.1.180, 2.3.1.41 | MIGLMCHO_00119 | -
(3R)-3-Hydroxydecanoyl-[acyl-carrier-protein]:NADP+ oxidoreductase | NADP + (R)-3-Hydroxydecanoyl-[acyl-carrier protein] <=> NADPH + H+ + 3-oxodecanoyl-acp | cytosol | 1.1.1.100, 2.3.1.85, 2.3.1.86 | MIGLMCHO_01764 | -
(3R)-3-Hydroxybutanoyl-[acyl-carrier-protein] hydro-lyase | (R)-3-Hydroxybutanoyl-[acyl-carrier protein] <=> H2O + But-2-enoyl-[acyl-carrier protein] | cytosol | 4.2.1.58 | MIGLMCHO_03039 | -
Butyryl-[acyl-carrier protein]:malonyl-CoA C-acyltransferase(decarboxylating, oxoacyl- and enoyl-reducing) | NADH + 2 H+ + But-2-enoyl-[acyl-carrier protein] => NAD + Butyryl-ACP | cytosol | 1.3.1.9, 2.3.1.86 | MIGLMCHO_02652 | -
Decanoyl-[acyl-carrier protein]:malonyl-CoA C-acyltransferase(decarboxylating, oxoacyl- and enoyl-reducing) | NADH + 2 H+ + (2E)-Decenoyl-[acp] => NAD + Decanoyl-ACP | cytosol | 1.3.1.9, 2.3.1.86 | MIGLMCHO_02652 | -
fatty-acyl-ACP hydrolase | H2O + Decanoyl-ACP => H+ + Decanoate + ACP | cytosol | 3.1.2.-, 3.1.2.14 | MIGLMCHO_01468 | -
(3R)-3-Hydroxybutanoyl-[acyl-carrier-protein] hydro-lyase | D-3-Hydroxyhexanoyl-[acp] <=> H2O + (2E)-Hexenoyl-[acp] | cytosol | 2.3.1.85, 2.3.1.86, 4.2.1.58 | MIGLMCHO_03039 | -
Hexanoyl-[acyl-carrier protein]:malonyl-CoA C-acyltransferase(decarboxylating, oxoacyl- and enoyl-reducing) | NADH + H+ + (2E)-Hexenoyl-[acp] => NAD + Hexanoyl-ACP | cytosol | 1.3.1.9, 2.3.1.86 | MIGLMCHO_02652 | -
(3R)-3-Hydroxybutanoyl-[acyl-carrier-protein] hydro-lyase | D-3-Hydroxydodecanoyl-[acp] <=> H2O + (2E)-Dodecenoyl-[acp] | cytosol | 2.3.1.85, 2.3.1.86, 4.2.1.58 | MIGLMCHO_03039 | -
Dodecanoyl-[acyl-carrier protein]:malonyl-CoA C-acyltransferase(decarboxylating, oxoacyl- and enoyl-reducing) | NADH + 2 H+ + (2E)-Dodecenoyl-[acp] => NAD + Dodecanoyl-ACP | cytosol | 1.3.1.9, 2.3.1.86 | MIGLMCHO_02652 | -
Dodecanoyl-[acyl-carrier-protein] hydrolase | H2O + Dodecanoyl-ACP => H+ + ddca + ACP | cytosol | 3.1.2.14, 3.1.2.21 | MIGLMCHO_01468 | -
Tetradecanoyl-[acyl-carrier protein]:malonyl-CoA C-acyltransferase(decarboxylating, oxoacyl- and enoyl-reducing) | NADH + 2 H+ + (2E)-Tetradecenoyl-[acp] => NAD + Myristoyl-ACP | cytosol | 1.3.1.9, 2.3.1.86 | MIGLMCHO_02652 | -
(3R)-3-Hydroxypalmitoyl-[acyl-carrier-protein] hydro-lyase | R-3-hydroxypalmitoyl-acyl-carrierprotein- <=> H2O + (2E)-Hexadecenoyl-[acp] | cytosol | 2.3.1.85, 2.3.1.86, 4.2.1.61 | MIGLMCHO_03039 | -
Hexadecanoyl-[acyl-carrier protein]:malonyl-CoA C-acyltransferase(decarboxylating, oxoacyl- and enoyl-reducing) | NADH + H+ + (2E)-Hexadecenoyl-[acp] => NAD + hexadecanoyl-acp | cytosol | 1.3.1.9, 2.3.1.86 | MIGLMCHO_02652 | -
Oleoyl-[acyl-carrier-protein] hydrolase | H2O + hexadecanoyl-acp => Palmitate + ACP | cytosol | 2.3.1.85, 3.1.2.14 | MIGLMCHO_01468 | -
Palmitate:CoA ligase (AMP-forming) | ATP + CoA + Palmitate => PPi + AMP + H+ + Palmitoyl-CoA | cytosol | 6.2.1.3 | MIGLMCHO_00243 or MIGLMCHO_01356 or MIGLMCHO_01704 | -

Genes: MIGLMCHO_03039, MIGLMCHO_00119, MIGLMCHO_02652, MIGLMCHO_00436, MIGLMCHO_01300, MIGLMCHO_01764, MIGLMCHO_01468, MIGLMCHO_00120, MIGLMCHO_00243, MIGLMCHO_01356, MIGLMCHO_01704